pcLactis_Model (pcLactis): Translation (part 21 of 52)
Organism: Lactococcus cremoris subsp. cremoris MG1363
2300 reactions and 6 genes.

reaction | equation | compartment | EC | gene rule | PMID
R_translation_elongation_TU1G1R_2268_llmg_1874 | 7 A_charged_in_tRNA_Ala_GCA_elongated + 3 A_charged_in_tRNA_Ala_GCC_elongated + 2 A_charged_in_tRNA_Ala_GCG_elongated + 9 A_charged_in_tRNA_Ala_GCU_elongated + 2 C_charged_in_tRNA_Cys_UGU_elongated + 4 D_charged_in_tRNA_Asp_GAC_elongated + 16 D_charged_in_tRNA_Asp_GAU_elongated + 29 E_charged_in_tRNA_Glu_GAA_elongated + 3 E_charged_in_tRNA_Glu_GAG_elongated + 3 F_charged_in_tRNA_Phe_UUC_elongated + 11 F_charged_in_tRNA_Phe_UUU_elongated + 14 G_charged_in_tRNA_Gly_GGA_elongated + 3 G_charged_in_tRNA_Gly_GGC_elongated + 3 G_charged_in_tRNA_Gly_GGG_elongated + 17 G_charged_in_tRNA_Gly_GGU_elongated + 3 H_charged_in_tRNA_His_CAC_elongated + 6 H_charged_in_tRNA_His_CAU_elongated + 3 I_charged_in_tRNA_Ile_AUA_elongated + 10 I_charged_in_tRNA_Ile_AUC_elongated + 24 I_charged_in_tRNA_Ile_AUU_elongated + 16 K_charged_in_tRNA_Lys_AAA_elongated + 6 K_charged_in_tRNA_Lys_AAG_elongated + 3 L_charged_in_tRNA_Leu_CUC_elongated + L_charged_in_tRNA_Leu_CUG_elongated + 11 L_charged_in_tRNA_Leu_CUU_elongated + 7 L_charged_in_tRNA_Leu_UUA_elongated + 2 L_charged_in_tRNA_Leu_UUG_elongated + 9 charged_in_tRNA_Met_AUG_elongated + 3 N_charged_in_tRNA_Asn_AAC_elongated + 26 N_charged_in_tRNA_Asn_AAU_elongated + 4 P_charged_in_tRNA_Pro_CCA_elongated + P_charged_in_tRNA_Pro_CCC_elongated + 2 P_charged_in_tRNA_Pro_CCG_elongated + 5 P_charged_in_tRNA_Pro_CCU_elongated + 11 Q_charged_in_tRNA_Gln_CAA_elongated + 2 Q_charged_in_tRNA_Gln_CAG_elongated + R_charged_in_tRNA_Arg_AGA_elongated + R_charged_in_tRNA_Arg_AGG_elongated + 2 R_charged_in_tRNA_Arg_CGA_elongated + 2 R_charged_in_tRNA_Arg_CGC_elongated + 5 R_charged_in_tRNA_Arg_CGU_elongated + S_charged_in_tRNA_Ser_AGC_elongated + 4 S_charged_in_tRNA_Ser_AGU_elongated + 11 S_charged_in_tRNA_Ser_UCA_elongated + S_charged_in_tRNA_Ser_UCC_elongated + 2 S_charged_in_tRNA_Ser_UCG_elongated + 6 S_charged_in_tRNA_Ser_UCU_elongated + 5 T_charged_in_tRNA_Thr_ACA_elongated + 2 T_charged_in_tRNA_Thr_ACC_elongated + 3 T_charged_in_tRNA_Thr_ACG_elongated + 6 T_charged_in_tRNA_Thr_ACU_elongated + 2 V_charged_in_tRNA_Val_GUA_elongated + 5 V_charged_in_tRNA_Val_GUC_elongated + 4 V_charged_in_tRNA_Val_GUG_elongated + 15 V_charged_in_tRNA_Val_GUU_elongated + 5 W_charged_in_tRNA_Trp_UGG_elongated + Y_charged_in_tRNA_Tyr_UAC_elongated + 14 Y_charged_in_tRNA_Tyr_UAU_elongated + TU1G1R_2268_llmg_1874_initiated => 379 H2O + TU1G1R_2268_llmg_1874_elongated | cytosol | - | ribosome_70S_c | -
R_translation_termination_TU1G1R_2268_llmg_1874 | H2O + GTP C10H12N5O14P3 + TU1G1R_2268_llmg_1874_elongated => H+ + Phosphate + GDP C10H12N5O11P2 + llmg_1874_nascent | cytosol | - | RFRrf_UAA_UAG_Enzyme_c | -
R_translation_elongation_TU1G1R_2302_llmg_1896 | 5 A_charged_in_tRNA_Ala_GCA_elongated + A_charged_in_tRNA_Ala_GCC_elongated + 5 A_charged_in_tRNA_Ala_GCG_elongated + 5 A_charged_in_tRNA_Ala_GCU_elongated + 2 C_charged_in_tRNA_Cys_UGU_elongated + 3 D_charged_in_tRNA_Asp_GAC_elongated + 13 D_charged_in_tRNA_Asp_GAU_elongated + 15 E_charged_in_tRNA_Glu_GAA_elongated + E_charged_in_tRNA_Glu_GAG_elongated + 4 F_charged_in_tRNA_Phe_UUC_elongated + 3 F_charged_in_tRNA_Phe_UUU_elongated + 7 G_charged_in_tRNA_Gly_GGA_elongated + 2 G_charged_in_tRNA_Gly_GGG_elongated + 5 G_charged_in_tRNA_Gly_GGU_elongated + H_charged_in_tRNA_His_CAC_elongated + H_charged_in_tRNA_His_CAU_elongated + I_charged_in_tRNA_Ile_AUA_elongated + 7 I_charged_in_tRNA_Ile_AUC_elongated + 14 I_charged_in_tRNA_Ile_AUU_elongated + 17 K_charged_in_tRNA_Lys_AAA_elongated + 3 K_charged_in_tRNA_Lys_AAG_elongated + L_charged_in_tRNA_Leu_CUA_elongated + L_charged_in_tRNA_Leu_CUC_elongated + 2 L_charged_in_tRNA_Leu_CUG_elongated + 10 L_charged_in_tRNA_Leu_CUU_elongated + 5 L_charged_in_tRNA_Leu_UUA_elongated + 6 L_charged_in_tRNA_Leu_UUG_elongated + 7 charged_in_tRNA_Met_AUG_elongated + N_charged_in_tRNA_Asn_AAC_elongated + 13 N_charged_in_tRNA_Asn_AAU_elongated + 7 P_charged_in_tRNA_Pro_CCA_elongated + P_charged_in_tRNA_Pro_CCC_elongated + 2 P_charged_in_tRNA_Pro_CCG_elongated + 8 Q_charged_in_tRNA_Gln_CAA_elongated + R_charged_in_tRNA_Arg_CGA_elongated + 2 R_charged_in_tRNA_Arg_CGC_elongated + R_charged_in_tRNA_Arg_CGG_elongated + 5 R_charged_in_tRNA_Arg_CGU_elongated + 2 S_charged_in_tRNA_Ser_AGC_elongated + 4 S_charged_in_tRNA_Ser_AGU_elongated + 10 S_charged_in_tRNA_Ser_UCA_elongated + S_charged_in_tRNA_Ser_UCG_elongated + 3 S_charged_in_tRNA_Ser_UCU_elongated + 9 T_charged_in_tRNA_Thr_ACA_elongated + 4 T_charged_in_tRNA_Thr_ACC_elongated + 2 T_charged_in_tRNA_Thr_ACG_elongated + T_charged_in_tRNA_Thr_ACU_elongated + 5 V_charged_in_tRNA_Val_GUC_elongated + 5 V_charged_in_tRNA_Val_GUG_elongated + 7 V_charged_in_tRNA_Val_GUU_elongated + W_charged_in_tRNA_Trp_UGG_elongated + 3 Y_charged_in_tRNA_Tyr_UAC_elongated + 7 Y_charged_in_tRNA_Tyr_UAU_elongated + TU1G1R_2302_llmg_1896_initiated => 252 H2O + TU1G1R_2302_llmg_1896_elongated | cytosol | - | ribosome_70S_c | -
R_translation_termination_TU1G1R_2302_llmg_1896 | H2O + GTP C10H12N5O14P3 + TU1G1R_2302_llmg_1896_elongated => H+ + Phosphate + GDP C10H12N5O11P2 + llmg_1896_nascent | cytosol | - | RFRrf_UAA_UAG_Enzyme_c | -
R_Activate_D_charged_in_tRNA_Asp_GAC | H2O + GTP C10H12N5O14P3 + D_charged_in_tRNA_Asp_GAC => H+ + Phosphate + GDP C10H12N5O11P2 + D_charged_in_tRNA_Asp_GAC_activated | cytosol | - | EF_Tu_EF_Ts_Complex_Enzyme_c | -
R_Elongate_D_charged_in_tRNA_Asp_GAC | H2O + GTP C10H12N5O14P3 + D_charged_in_tRNA_Asp_GAC_activated => H+ + Phosphate + GDP C10H12N5O11P2 + D_charged_in_tRNA_Asp_GAC_elongated | cytosol | - | EF_G_Enzyme_c | -
R_translation_elongation_TU1G1R_140_llmg_0098 | D_charged_in_tRNA_Asp_GAC_elongated + 5 E_charged_in_tRNA_Glu_GAA_elongated + F_charged_in_tRNA_Phe_UUU_elongated + G_charged_in_tRNA_Gly_GGU_elongated + 2 H_charged_in_tRNA_His_CAC_elongated + I_charged_in_tRNA_Ile_AUC_elongated + I_charged_in_tRNA_Ile_AUU_elongated + 10 K_charged_in_tRNA_Lys_AAA_elongated + K_charged_in_tRNA_Lys_AAG_elongated + L_charged_in_tRNA_Leu_CUG_elongated + 3 L_charged_in_tRNA_Leu_CUU_elongated + 2 L_charged_in_tRNA_Leu_UUG_elongated + 2 N_charged_in_tRNA_Asn_AAC_elongated + N_charged_in_tRNA_Asn_AAU_elongated + P_charged_in_tRNA_Pro_CCA_elongated + Q_charged_in_tRNA_Gln_CAA_elongated + 2 R_charged_in_tRNA_Arg_CGC_elongated + 2 R_charged_in_tRNA_Arg_CGU_elongated + 2 S_charged_in_tRNA_Ser_UCU_elongated + T_charged_in_tRNA_Thr_ACA_elongated + 2 T_charged_in_tRNA_Thr_ACU_elongated + 2 V_charged_in_tRNA_Val_GUA_elongated + V_charged_in_tRNA_Val_GUU_elongated + 2 Y_charged_in_tRNA_Tyr_UAC_elongated + TU1G1R_140_llmg_0098_initiated => 48 H2O + TU1G1R_140_llmg_0098_elongated | cytosol | - | ribosome_70S_c | -
R_translation_termination_TU1G1R_140_llmg_0098 | H2O + GTP C10H12N5O14P3 + TU1G1R_140_llmg_0098_elongated => H+ + Phosphate + GDP C10H12N5O11P2 + llmg_0098_nascent | cytosol | - | RFRrf_UAA_UAG_Enzyme_c | -
R_translation_elongation_TU1G1R_1764_llmg_1464 | 5 A_charged_in_tRNA_Ala_GCA_elongated + 2 A_charged_in_tRNA_Ala_GCC_elongated + 2 A_charged_in_tRNA_Ala_GCG_elongated + 3 A_charged_in_tRNA_Ala_GCU_elongated + 5 D_charged_in_tRNA_Asp_GAC_elongated + 7 D_charged_in_tRNA_Asp_GAU_elongated + 15 E_charged_in_tRNA_Glu_GAA_elongated + 3 E_charged_in_tRNA_Glu_GAG_elongated + 3 F_charged_in_tRNA_Phe_UUC_elongated + 13 F_charged_in_tRNA_Phe_UUU_elongated + G_charged_in_tRNA_Gly_GGA_elongated + 5 G_charged_in_tRNA_Gly_GGC_elongated + 8 G_charged_in_tRNA_Gly_GGU_elongated + 4 H_charged_in_tRNA_His_CAC_elongated + 5 H_charged_in_tRNA_His_CAU_elongated + I_charged_in_tRNA_Ile_AUA_elongated + 6 I_charged_in_tRNA_Ile_AUC_elongated + 8 I_charged_in_tRNA_Ile_AUU_elongated + 9 K_charged_in_tRNA_Lys_AAA_elongated + 2 K_charged_in_tRNA_Lys_AAG_elongated + L_charged_in_tRNA_Leu_CUA_elongated + 2 L_charged_in_tRNA_Leu_CUC_elongated + 2 L_charged_in_tRNA_Leu_CUG_elongated + 5 L_charged_in_tRNA_Leu_CUU_elongated + 2 L_charged_in_tRNA_Leu_UUA_elongated + 2 L_charged_in_tRNA_Leu_UUG_elongated + 5 charged_in_tRNA_Met_AUG_elongated + 2 N_charged_in_tRNA_Asn_AAC_elongated + 12 N_charged_in_tRNA_Asn_AAU_elongated + P_charged_in_tRNA_Pro_CCA_elongated + 3 P_charged_in_tRNA_Pro_CCC_elongated + 4 P_charged_in_tRNA_Pro_CCU_elongated + 9 Q_charged_in_tRNA_Gln_CAA_elongated + Q_charged_in_tRNA_Gln_CAG_elongated + 2 R_charged_in_tRNA_Arg_AGA_elongated + 2 R_charged_in_tRNA_Arg_CGU_elongated + 3 S_charged_in_tRNA_Ser_AGC_elongated + 3 S_charged_in_tRNA_Ser_AGU_elongated + 3 S_charged_in_tRNA_Ser_UCA_elongated + 3 S_charged_in_tRNA_Ser_UCU_elongated + 7 T_charged_in_tRNA_Thr_ACA_elongated + 3 T_charged_in_tRNA_Thr_ACC_elongated + 8 T_charged_in_tRNA_Thr_ACG_elongated + 7 T_charged_in_tRNA_Thr_ACU_elongated + 7 V_charged_in_tRNA_Val_GUC_elongated + 3 V_charged_in_tRNA_Val_GUG_elongated + 4 V_charged_in_tRNA_Val_GUU_elongated + W_charged_in_tRNA_Trp_UGG_elongated + Y_charged_in_tRNA_Tyr_UAC_elongated + 5 Y_charged_in_tRNA_Tyr_UAU_elongated + TU1G1R_1764_llmg_1464_initiated => 220 H2O + TU1G1R_1764_llmg_1464_elongated | cytosol | - | ribosome_70S_c | -
R_translation_termination_TU1G1R_1764_llmg_1464 | H2O + GTP C10H12N5O14P3 + TU1G1R_1764_llmg_1464_elongated => H+ + Phosphate + GDP C10H12N5O11P2 + llmg_1464_nascent | cytosol | - | RFRrf_UAA_UAG_Enzyme_c | -
R_translation_elongation_TU1G1R_1770_llmg_1470 | 10 A_charged_in_tRNA_Ala_GCA_elongated + 6 A_charged_in_tRNA_Ala_GCC_elongated + 2 A_charged_in_tRNA_Ala_GCG_elongated + 15 A_charged_in_tRNA_Ala_GCU_elongated + 5 D_charged_in_tRNA_Asp_GAC_elongated + 17 D_charged_in_tRNA_Asp_GAU_elongated + 19 E_charged_in_tRNA_Glu_GAA_elongated + 2 E_charged_in_tRNA_Glu_GAG_elongated + 5 F_charged_in_tRNA_Phe_UUC_elongated + 8 F_charged_in_tRNA_Phe_UUU_elongated + 10 G_charged_in_tRNA_Gly_GGA_elongated + 3 G_charged_in_tRNA_Gly_GGC_elongated + 9 G_charged_in_tRNA_Gly_GGU_elongated + H_charged_in_tRNA_His_CAC_elongated + 2 H_charged_in_tRNA_His_CAU_elongated + 7 I_charged_in_tRNA_Ile_AUC_elongated + 14 I_charged_in_tRNA_Ile_AUU_elongated + 20 K_charged_in_tRNA_Lys_AAA_elongated + 3 K_charged_in_tRNA_Lys_AAG_elongated + L_charged_in_tRNA_Leu_CUA_elongated + 11 L_charged_in_tRNA_Leu_CUU_elongated + 5 L_charged_in_tRNA_Leu_UUA_elongated + 6 L_charged_in_tRNA_Leu_UUG_elongated + 2 charged_in_tRNA_Met_AUG_elongated + 8 N_charged_in_tRNA_Asn_AAU_elongated + 7 P_charged_in_tRNA_Pro_CCA_elongated + 3 P_charged_in_tRNA_Pro_CCU_elongated + 12 Q_charged_in_tRNA_Gln_CAA_elongated + Q_charged_in_tRNA_Gln_CAG_elongated + R_charged_in_tRNA_Arg_AGA_elongated + R_charged_in_tRNA_Arg_CGA_elongated + R_charged_in_tRNA_Arg_CGC_elongated + 7 R_charged_in_tRNA_Arg_CGU_elongated + 3 S_charged_in_tRNA_Ser_AGU_elongated + 4 S_charged_in_tRNA_Ser_UCA_elongated + 3 S_charged_in_tRNA_Ser_UCU_elongated + 4 T_charged_in_tRNA_Thr_ACA_elongated + T_charged_in_tRNA_Thr_ACC_elongated + 2 T_charged_in_tRNA_Thr_ACG_elongated + 3 T_charged_in_tRNA_Thr_ACU_elongated + 3 V_charged_in_tRNA_Val_GUA_elongated + 2 V_charged_in_tRNA_Val_GUC_elongated + 6 V_charged_in_tRNA_Val_GUG_elongated + 7 V_charged_in_tRNA_Val_GUU_elongated + 3 W_charged_in_tRNA_Trp_UGG_elongated + Y_charged_in_tRNA_Tyr_UAC_elongated + 7 Y_charged_in_tRNA_Tyr_UAU_elongated + TU1G1R_1770_llmg_1470_initiated => 273 H2O + TU1G1R_1770_llmg_1470_elongated | cytosol | - | ribosome_70S_c | -
R_translation_termination_TU1G1R_1770_llmg_1470 | H2O + GTP C10H12N5O14P3 + TU1G1R_1770_llmg_1470_elongated => H+ + Phosphate + GDP C10H12N5O11P2 + llmg_1470_nascent | cytosol | - | RFRrf_UAA_UAG_Enzyme_c | -
R_translation_elongation_TU1G1R_1776_llmg_1473 | A_charged_in_tRNA_Ala_GCA_elongated + 2 A_charged_in_tRNA_Ala_GCC_elongated + A_charged_in_tRNA_Ala_GCG_elongated + 4 A_charged_in_tRNA_Ala_GCU_elongated + 4 D_charged_in_tRNA_Asp_GAC_elongated + 7 D_charged_in_tRNA_Asp_GAU_elongated + 13 E_charged_in_tRNA_Glu_GAA_elongated + 4 E_charged_in_tRNA_Glu_GAG_elongated + F_charged_in_tRNA_Phe_UUC_elongated + 3 F_charged_in_tRNA_Phe_UUU_elongated + 3 G_charged_in_tRNA_Gly_GGA_elongated + G_charged_in_tRNA_Gly_GGC_elongated + G_charged_in_tRNA_Gly_GGG_elongated + 4 G_charged_in_tRNA_Gly_GGU_elongated + H_charged_in_tRNA_His_CAC_elongated + 4 H_charged_in_tRNA_His_CAU_elongated + 3 I_charged_in_tRNA_Ile_AUA_elongated + 5 I_charged_in_tRNA_Ile_AUC_elongated + 11 I_charged_in_tRNA_Ile_AUU_elongated + 15 K_charged_in_tRNA_Lys_AAA_elongated + 5 K_charged_in_tRNA_Lys_AAG_elongated + 2 L_charged_in_tRNA_Leu_CUA_elongated + 6 L_charged_in_tRNA_Leu_CUC_elongated + L_charged_in_tRNA_Leu_CUG_elongated + 4 L_charged_in_tRNA_Leu_CUU_elongated + 5 L_charged_in_tRNA_Leu_UUA_elongated + 5 L_charged_in_tRNA_Leu_UUG_elongated + 8 charged_in_tRNA_Met_AUG_elongated + 3 N_charged_in_tRNA_Asn_AAC_elongated + 7 N_charged_in_tRNA_Asn_AAU_elongated + 5 P_charged_in_tRNA_Pro_CCA_elongated + P_charged_in_tRNA_Pro_CCC_elongated + P_charged_in_tRNA_Pro_CCG_elongated + 6 P_charged_in_tRNA_Pro_CCU_elongated + 6 Q_charged_in_tRNA_Gln_CAA_elongated + 3 R_charged_in_tRNA_Arg_AGA_elongated + 2 R_charged_in_tRNA_Arg_AGG_elongated + R_charged_in_tRNA_Arg_CGA_elongated + R_charged_in_tRNA_Arg_CGC_elongated + 3 S_charged_in_tRNA_Ser_AGC_elongated + S_charged_in_tRNA_Ser_AGU_elongated + S_charged_in_tRNA_Ser_UCC_elongated + 2 S_charged_in_tRNA_Ser_UCU_elongated + 2 T_charged_in_tRNA_Thr_ACA_elongated + T_charged_in_tRNA_Thr_ACC_elongated + T_charged_in_tRNA_Thr_ACG_elongated + 4 T_charged_in_tRNA_Thr_ACU_elongated + 2 V_charged_in_tRNA_Val_GUC_elongated + 2 V_charged_in_tRNA_Val_GUG_elongated + 5 V_charged_in_tRNA_Val_GUU_elongated + 2 W_charged_in_tRNA_Trp_UGG_elongated + Y_charged_in_tRNA_Tyr_UAC_elongated + 9 Y_charged_in_tRNA_Tyr_UAU_elongated + TU1G1R_1776_llmg_1473_initiated => 196 H2O + TU1G1R_1776_llmg_1473_elongated | cytosol | - | ribosome_70S_c | -
R_translation_termination_TU1G1R_1776_llmg_1473 | H2O + GTP C10H12N5O14P3 + TU1G1R_1776_llmg_1473_elongated => H+ + Phosphate + GDP C10H12N5O11P2 + llmg_1473_nascent | cytosol | - | RFRrf_UAA_UAG_Enzyme_c | -
R_translation_elongation_TU1G1R_1794_llmg_1486 | 4 A_charged_in_tRNA_Ala_GCA_elongated + 3 A_charged_in_tRNA_Ala_GCC_elongated + A_charged_in_tRNA_Ala_GCG_elongated + 8 A_charged_in_tRNA_Ala_GCU_elongated + 2 D_charged_in_tRNA_Asp_GAC_elongated + 6 D_charged_in_tRNA_Asp_GAU_elongated + 6 E_charged_in_tRNA_Glu_GAA_elongated + E_charged_in_tRNA_Glu_GAG_elongated + 4 F_charged_in_tRNA_Phe_UUC_elongated + 14 F_charged_in_tRNA_Phe_UUU_elongated + 3 G_charged_in_tRNA_Gly_GGA_elongated + 2 G_charged_in_tRNA_Gly_GGC_elongated + G_charged_in_tRNA_Gly_GGG_elongated + H_charged_in_tRNA_His_CAC_elongated + 2 H_charged_in_tRNA_His_CAU_elongated + 9 I_charged_in_tRNA_Ile_AUU_elongated + 10 K_charged_in_tRNA_Lys_AAA_elongated + 3 K_charged_in_tRNA_Lys_AAG_elongated + L_charged_in_tRNA_Leu_CUA_elongated + 3 L_charged_in_tRNA_Leu_CUC_elongated + 6 L_charged_in_tRNA_Leu_CUU_elongated + 7 L_charged_in_tRNA_Leu_UUA_elongated + 2 L_charged_in_tRNA_Leu_UUG_elongated + 4 charged_in_tRNA_Met_AUG_elongated + 6 N_charged_in_tRNA_Asn_AAU_elongated + 2 P_charged_in_tRNA_Pro_CCU_elongated + 3 Q_charged_in_tRNA_Gln_CAA_elongated + R_charged_in_tRNA_Arg_AGA_elongated + R_charged_in_tRNA_Arg_CGA_elongated + 3 R_charged_in_tRNA_Arg_CGC_elongated + R_charged_in_tRNA_Arg_CGG_elongated + R_charged_in_tRNA_Arg_CGU_elongated + S_charged_in_tRNA_Ser_AGU_elongated + 3 S_charged_in_tRNA_Ser_UCA_elongated + 2 S_charged_in_tRNA_Ser_UCG_elongated + 2 S_charged_in_tRNA_Ser_UCU_elongated + 3 T_charged_in_tRNA_Thr_ACA_elongated + T_charged_in_tRNA_Thr_ACG_elongated + 2 V_charged_in_tRNA_Val_GUA_elongated + 9 V_charged_in_tRNA_Val_GUU_elongated + 4 W_charged_in_tRNA_Trp_UGG_elongated + 2 Y_charged_in_tRNA_Tyr_UAU_elongated + TU1G1R_1794_llmg_1486_initiated => 150 H2O + TU1G1R_1794_llmg_1486_elongated | cytosol | - | ribosome_70S_c | -
R_translation_termination_TU1G1R_1794_llmg_1486 | H2O + GTP C10H12N5O14P3 + TU1G1R_1794_llmg_1486_elongated => H+ + Phosphate + GDP C10H12N5O11P2 + llmg_1486_nascent | cytosol | - | RFRrf_UGA_Enzyme_c | -
R_translation_elongation_TU1G1R_1802_llmg_1491 | A_charged_in_tRNA_Ala_GCA_elongated + A_charged_in_tRNA_Ala_GCC_elongated + 4 A_charged_in_tRNA_Ala_GCU_elongated + 3 D_charged_in_tRNA_Asp_GAC_elongated + D_charged_in_tRNA_Asp_GAU_elongated + 4 E_charged_in_tRNA_Glu_GAA_elongated + 4 F_charged_in_tRNA_Phe_UUC_elongated + 2 G_charged_in_tRNA_Gly_GGA_elongated + 4 G_charged_in_tRNA_Gly_GGC_elongated + G_charged_in_tRNA_Gly_GGG_elongated + 8 G_charged_in_tRNA_Gly_GGU_elongated + 2 H_charged_in_tRNA_His_CAC_elongated + 2 H_charged_in_tRNA_His_CAU_elongated + 3 I_charged_in_tRNA_Ile_AUC_elongated + 10 K_charged_in_tRNA_Lys_AAA_elongated + 3 L_charged_in_tRNA_Leu_CUC_elongated + L_charged_in_tRNA_Leu_CUG_elongated + 4 L_charged_in_tRNA_Leu_CUU_elongated + charged_in_tRNA_Met_AUG_elongated + N_charged_in_tRNA_Asn_AAC_elongated + 2 N_charged_in_tRNA_Asn_AAU_elongated + 2 P_charged_in_tRNA_Pro_CCA_elongated + 3 Q_charged_in_tRNA_Gln_CAA_elongated + 6 R_charged_in_tRNA_Arg_CGU_elongated + S_charged_in_tRNA_Ser_AGC_elongated + 3 S_charged_in_tRNA_Ser_UCA_elongated + S_charged_in_tRNA_Ser_UCC_elongated + 2 S_charged_in_tRNA_Ser_UCU_elongated + T_charged_in_tRNA_Thr_ACA_elongated + 4 T_charged_in_tRNA_Thr_ACU_elongated + 3 V_charged_in_tRNA_Val_GUA_elongated + V_charged_in_tRNA_Val_GUG_elongated + 3 V_charged_in_tRNA_Val_GUU_elongated + Y_charged_in_tRNA_Tyr_UAU_elongated + TU1G1R_1802_llmg_1491_initiated => 93 H2O + TU1G1R_1802_llmg_1491_elongated | cytosol | - | ribosome_70S_c | -
R_translation_termination_TU1G1R_1802_llmg_1491 | H2O + GTP C10H12N5O14P3 + TU1G1R_1802_llmg_1491_elongated => H+ + Phosphate + GDP C10H12N5O11P2 + llmg_1491_nascent | cytosol | - | RFRrf_UAA_UAG_Enzyme_c | -
R_translation_elongation_TU1G1R_1802_llmg_1493 | 3 A_charged_in_tRNA_Ala_GCA_elongated + 2 A_charged_in_tRNA_Ala_GCU_elongated + D_charged_in_tRNA_Asp_GAC_elongated + 9 E_charged_in_tRNA_Glu_GAA_elongated + 2 F_charged_in_tRNA_Phe_UUC_elongated + F_charged_in_tRNA_Phe_UUU_elongated + G_charged_in_tRNA_Gly_GGA_elongated + 2 G_charged_in_tRNA_Gly_GGC_elongated + 8 G_charged_in_tRNA_Gly_GGU_elongated + 3 H_charged_in_tRNA_His_CAC_elongated + H_charged_in_tRNA_His_CAU_elongated + 5 I_charged_in_tRNA_Ile_AUC_elongated + 13 K_charged_in_tRNA_Lys_AAA_elongated + 2 K_charged_in_tRNA_Lys_AAG_elongated + 2 L_charged_in_tRNA_Leu_CUC_elongated + 2 N_charged_in_tRNA_Asn_AAC_elongated + N_charged_in_tRNA_Asn_AAU_elongated + P_charged_in_tRNA_Pro_CCA_elongated + P_charged_in_tRNA_Pro_CCG_elongated + P_charged_in_tRNA_Pro_CCU_elongated + 6 Q_charged_in_tRNA_Gln_CAA_elongated + 2 R_charged_in_tRNA_Arg_CGU_elongated + 4 S_charged_in_tRNA_Ser_UCA_elongated + T_charged_in_tRNA_Thr_ACA_elongated + T_charged_in_tRNA_Thr_ACC_elongated + 6 T_charged_in_tRNA_Thr_ACU_elongated + V_charged_in_tRNA_Val_GUA_elongated + 2 V_charged_in_tRNA_Val_GUC_elongated + 15 V_charged_in_tRNA_Val_GUU_elongated + 3 Y_charged_in_tRNA_Tyr_UAC_elongated + Y_charged_in_tRNA_Tyr_UAU_elongated + TU1G1R_1802_llmg_1493_initiated => 103 H2O + TU1G1R_1802_llmg_1493_elongated | cytosol | - | ribosome_70S_c | -
R_translation_termination_TU1G1R_1802_llmg_1493 | H2O + GTP C10H12N5O14P3 + TU1G1R_1802_llmg_1493_elongated => H+ + Phosphate + GDP C10H12N5O11P2 + llmg_1493_nascent | cytosol | - | RFRrf_UAA_UAG_Enzyme_c | -
R_translation_elongation_TU1G1R_1812_llmg_1500 | 8 A_charged_in_tRNA_Ala_GCA_elongated + 3 A_charged_in_tRNA_Ala_GCC_elongated + 4 A_charged_in_tRNA_Ala_GCG_elongated + 6 A_charged_in_tRNA_Ala_GCU_elongated + 3 D_charged_in_tRNA_Asp_GAC_elongated + 7 D_charged_in_tRNA_Asp_GAU_elongated + 18 E_charged_in_tRNA_Glu_GAA_elongated + 5 E_charged_in_tRNA_Glu_GAG_elongated + 2 F_charged_in_tRNA_Phe_UUC_elongated + 5 F_charged_in_tRNA_Phe_UUU_elongated + 2 G_charged_in_tRNA_Gly_GGC_elongated + 2 G_charged_in_tRNA_Gly_GGG_elongated + 9 G_charged_in_tRNA_Gly_GGU_elongated + 4 H_charged_in_tRNA_His_CAU_elongated + 4 I_charged_in_tRNA_Ile_AUA_elongated + 4 I_charged_in_tRNA_Ile_AUC_elongated + 14 I_charged_in_tRNA_Ile_AUU_elongated + 15 K_charged_in_tRNA_Lys_AAA_elongated + 7 K_charged_in_tRNA_Lys_AAG_elongated + L_charged_in_tRNA_Leu_CUA_elongated + 2 L_charged_in_tRNA_Leu_CUG_elongated + 3 L_charged_in_tRNA_Leu_CUU_elongated + 10 L_charged_in_tRNA_Leu_UUA_elongated + 10 L_charged_in_tRNA_Leu_UUG_elongated + charged_in_tRNA_Met_AUG_elongated + N_charged_in_tRNA_Asn_AAC_elongated + 13 N_charged_in_tRNA_Asn_AAU_elongated + 2 P_charged_in_tRNA_Pro_CCG_elongated + 4 P_charged_in_tRNA_Pro_CCU_elongated + 11 Q_charged_in_tRNA_Gln_CAA_elongated + Q_charged_in_tRNA_Gln_CAG_elongated + R_charged_in_tRNA_Arg_AGA_elongated + R_charged_in_tRNA_Arg_AGG_elongated + R_charged_in_tRNA_Arg_CGC_elongated + 4 R_charged_in_tRNA_Arg_CGU_elongated + S_charged_in_tRNA_Ser_AGU_elongated + 3 S_charged_in_tRNA_Ser_UCA_elongated + S_charged_in_tRNA_Ser_UCC_elongated + S_charged_in_tRNA_Ser_UCG_elongated + 2 S_charged_in_tRNA_Ser_UCU_elongated + 3 T_charged_in_tRNA_Thr_ACA_elongated + T_charged_in_tRNA_Thr_ACC_elongated + T_charged_in_tRNA_Thr_ACG_elongated + 3 T_charged_in_tRNA_Thr_ACU_elongated + 3 V_charged_in_tRNA_Val_GUA_elongated + 3 V_charged_in_tRNA_Val_GUC_elongated + 2 V_charged_in_tRNA_Val_GUG_elongated + 10 V_charged_in_tRNA_Val_GUU_elongated + 2 W_charged_in_tRNA_Trp_UGG_elongated + Y_charged_in_tRNA_Tyr_UAC_elongated + 3 Y_charged_in_tRNA_Tyr_UAU_elongated + TU1G1R_1812_llmg_1500_initiated => 228 H2O + TU1G1R_1812_llmg_1500_elongated | cytosol | - | ribosome_70S_c | -
R_translation_termination_TU1G1R_1812_llmg_1500 | H2O + GTP C10H12N5O14P3 + TU1G1R_1812_llmg_1500_elongated => H+ + Phosphate + GDP C10H12N5O11P2 + llmg_1500_nascent | cytosol | - | RFRrf_UGA_Enzyme_c | -
R_translation_elongation_TU1G1R_1822_llmg_1509 | 3 A_charged_in_tRNA_Ala_GCA_elongated + 7 A_charged_in_tRNA_Ala_GCC_elongated + 8 A_charged_in_tRNA_Ala_GCG_elongated + 10 A_charged_in_tRNA_Ala_GCU_elongated + 3 D_charged_in_tRNA_Asp_GAC_elongated + 5 D_charged_in_tRNA_Asp_GAU_elongated + 20 E_charged_in_tRNA_Glu_GAA_elongated + 2 E_charged_in_tRNA_Glu_GAG_elongated + 2 F_charged_in_tRNA_Phe_UUC_elongated + 5 F_charged_in_tRNA_Phe_UUU_elongated + 6 G_charged_in_tRNA_Gly_GGA_elongated + G_charged_in_tRNA_Gly_GGC_elongated + 2 G_charged_in_tRNA_Gly_GGG_elongated + 5 G_charged_in_tRNA_Gly_GGU_elongated + 2 H_charged_in_tRNA_His_CAU_elongated + I_charged_in_tRNA_Ile_AUA_elongated + 2 I_charged_in_tRNA_Ile_AUC_elongated + 13 I_charged_in_tRNA_Ile_AUU_elongated + 16 K_charged_in_tRNA_Lys_AAA_elongated + K_charged_in_tRNA_Lys_AAG_elongated + L_charged_in_tRNA_Leu_CUA_elongated + 2 L_charged_in_tRNA_Leu_CUC_elongated + L_charged_in_tRNA_Leu_CUG_elongated + 2 L_charged_in_tRNA_Leu_CUU_elongated + 7 L_charged_in_tRNA_Leu_UUA_elongated + 4 L_charged_in_tRNA_Leu_UUG_elongated + charged_in_tRNA_Met_AUG_elongated + N_charged_in_tRNA_Asn_AAC_elongated + 4 N_charged_in_tRNA_Asn_AAU_elongated + 6 P_charged_in_tRNA_Pro_CCA_elongated + P_charged_in_tRNA_Pro_CCC_elongated + P_charged_in_tRNA_Pro_CCU_elongated + 6 Q_charged_in_tRNA_Gln_CAA_elongated + R_charged_in_tRNA_Arg_CGA_elongated + 4 R_charged_in_tRNA_Arg_CGU_elongated + S_charged_in_tRNA_Ser_AGC_elongated + 4 S_charged_in_tRNA_Ser_AGU_elongated + 5 S_charged_in_tRNA_Ser_UCA_elongated + S_charged_in_tRNA_Ser_UCC_elongated + 2 S_charged_in_tRNA_Ser_UCU_elongated + 5 T_charged_in_tRNA_Thr_ACA_elongated + T_charged_in_tRNA_Thr_ACC_elongated + T_charged_in_tRNA_Thr_ACG_elongated + 6 T_charged_in_tRNA_Thr_ACU_elongated + V_charged_in_tRNA_Val_GUA_elongated + 6 V_charged_in_tRNA_Val_GUC_elongated + 4 V_charged_in_tRNA_Val_GUG_elongated + 6 V_charged_in_tRNA_Val_GUU_elongated + 2 W_charged_in_tRNA_Trp_UGG_elongated + 7 Y_charged_in_tRNA_Tyr_UAU_elongated + TU1G1R_1822_llmg_1509_initiated => 208 H2O + TU1G1R_1822_llmg_1509_elongated | cytosol | - | ribosome_70S_c | -
R_translation_termination_TU1G1R_1822_llmg_1509 | H2O + GTP C10H12N5O14P3 + TU1G1R_1822_llmg_1509_elongated => H+ + Phosphate + GDP C10H12N5O11P2 + llmg_1509_nascent | cytosol | - | RFRrf_UAA_UAG_Enzyme_c | -
R_translation_elongation_TU1G1R_1838_llmg_1524 | 11 A_charged_in_tRNA_Ala_GCA_elongated + 3 A_charged_in_tRNA_Ala_GCC_elongated + 2 A_charged_in_tRNA_Ala_GCG_elongated + 8 A_charged_in_tRNA_Ala_GCU_elongated + 5 D_charged_in_tRNA_Asp_GAC_elongated + 13 D_charged_in_tRNA_Asp_GAU_elongated + 16 E_charged_in_tRNA_Glu_GAA_elongated + 7 E_charged_in_tRNA_Glu_GAG_elongated + 2 F_charged_in_tRNA_Phe_UUC_elongated + 6 F_charged_in_tRNA_Phe_UUU_elongated + 10 G_charged_in_tRNA_Gly_GGA_elongated + G_charged_in_tRNA_Gly_GGC_elongated + 2 G_charged_in_tRNA_Gly_GGG_elongated + 9 G_charged_in_tRNA_Gly_GGU_elongated + H_charged_in_tRNA_His_CAC_elongated + 12 H_charged_in_tRNA_His_CAU_elongated + 4 I_charged_in_tRNA_Ile_AUA_elongated + 3 I_charged_in_tRNA_Ile_AUC_elongated + 14 I_charged_in_tRNA_Ile_AUU_elongated + 23 K_charged_in_tRNA_Lys_AAA_elongated + 4 K_charged_in_tRNA_Lys_AAG_elongated + 3 L_charged_in_tRNA_Leu_CUA_elongated + 3 L_charged_in_tRNA_Leu_CUC_elongated + L_charged_in_tRNA_Leu_CUG_elongated + 10 L_charged_in_tRNA_Leu_CUU_elongated + 9 L_charged_in_tRNA_Leu_UUA_elongated + 4 L_charged_in_tRNA_Leu_UUG_elongated + 5 charged_in_tRNA_Met_AUG_elongated + 13 N_charged_in_tRNA_Asn_AAU_elongated + 3 P_charged_in_tRNA_Pro_CCA_elongated + 2 P_charged_in_tRNA_Pro_CCC_elongated + 4 P_charged_in_tRNA_Pro_CCG_elongated + 5 P_charged_in_tRNA_Pro_CCU_elongated + 10 Q_charged_in_tRNA_Gln_CAA_elongated + Q_charged_in_tRNA_Gln_CAG_elongated + 3 R_charged_in_tRNA_Arg_AGA_elongated + 3 R_charged_in_tRNA_Arg_CGA_elongated + 3 R_charged_in_tRNA_Arg_CGC_elongated + R_charged_in_tRNA_Arg_CGG_elongated + 3 R_charged_in_tRNA_Arg_CGU_elongated + 6 S_charged_in_tRNA_Ser_AGU_elongated + 2 S_charged_in_tRNA_Ser_UCA_elongated + 3 S_charged_in_tRNA_Ser_UCU_elongated + 5 T_charged_in_tRNA_Thr_ACA_elongated + T_charged_in_tRNA_Thr_ACC_elongated + 3 T_charged_in_tRNA_Thr_ACG_elongated + 7 T_charged_in_tRNA_Thr_ACU_elongated + 2 V_charged_in_tRNA_Val_GUA_elongated + 7 V_charged_in_tRNA_Val_GUC_elongated + 4 V_charged_in_tRNA_Val_GUG_elongated + 10 V_charged_in_tRNA_Val_GUU_elongated + Y_charged_in_tRNA_Tyr_UAC_elongated + 7 Y_charged_in_tRNA_Tyr_UAU_elongated + TU1G1R_1838_llmg_1524_initiated => 300 H2O + TU1G1R_1838_llmg_1524_elongated | cytosol | - | ribosome_70S_c | -
R_translation_termination_TU1G1R_1838_llmg_1524 | H2O + GTP C10H12N5O14P3 + TU1G1R_1838_llmg_1524_elongated => H+ + Phosphate + GDP C10H12N5O11P2 + llmg_1524_nascent | cytosol | - | RFRrf_UAA_UAG_Enzyme_c | -
R_translation_elongation_TU1G1R_1862_llmg_1547 | 5 A_charged_in_tRNA_Ala_GCA_elongated + 3 A_charged_in_tRNA_Ala_GCC_elongated + 4 A_charged_in_tRNA_Ala_GCG_elongated + 11 A_charged_in_tRNA_Ala_GCU_elongated + 14 D_charged_in_tRNA_Asp_GAC_elongated + 15 D_charged_in_tRNA_Asp_GAU_elongated + 33 E_charged_in_tRNA_Glu_GAA_elongated + 3 E_charged_in_tRNA_Glu_GAG_elongated + 2 F_charged_in_tRNA_Phe_UUC_elongated + 8 F_charged_in_tRNA_Phe_UUU_elongated + 14 G_charged_in_tRNA_Gly_GGA_elongated + 4 G_charged_in_tRNA_Gly_GGC_elongated + 2 G_charged_in_tRNA_Gly_GGG_elongated + 8 G_charged_in_tRNA_Gly_GGU_elongated + 2 H_charged_in_tRNA_His_CAC_elongated + 4 H_charged_in_tRNA_His_CAU_elongated + 2 I_charged_in_tRNA_Ile_AUA_elongated + 4 I_charged_in_tRNA_Ile_AUC_elongated + 11 I_charged_in_tRNA_Ile_AUU_elongated + 13 K_charged_in_tRNA_Lys_AAA_elongated + 3 K_charged_in_tRNA_Lys_AAG_elongated + L_charged_in_tRNA_Leu_CUA_elongated + 4 L_charged_in_tRNA_Leu_CUC_elongated + L_charged_in_tRNA_Leu_CUG_elongated + 10 L_charged_in_tRNA_Leu_CUU_elongated + 10 L_charged_in_tRNA_Leu_UUA_elongated + 5 L_charged_in_tRNA_Leu_UUG_elongated + 20 charged_in_tRNA_Met_AUG_elongated + 3 N_charged_in_tRNA_Asn_AAC_elongated + 14 N_charged_in_tRNA_Asn_AAU_elongated + 4 P_charged_in_tRNA_Pro_CCA_elongated + P_charged_in_tRNA_Pro_CCG_elongated + 2 P_charged_in_tRNA_Pro_CCU_elongated + 14 Q_charged_in_tRNA_Gln_CAA_elongated + 6 Q_charged_in_tRNA_Gln_CAG_elongated + 2 R_charged_in_tRNA_Arg_AGA_elongated + 3 R_charged_in_tRNA_Arg_CGA_elongated + 4 R_charged_in_tRNA_Arg_CGC_elongated + R_charged_in_tRNA_Arg_CGG_elongated + 11 R_charged_in_tRNA_Arg_CGU_elongated + S_charged_in_tRNA_Ser_AGC_elongated + S_charged_in_tRNA_Ser_AGU_elongated + 10 S_charged_in_tRNA_Ser_UCA_elongated + 2 S_charged_in_tRNA_Ser_UCC_elongated + 3 S_charged_in_tRNA_Ser_UCG_elongated + 6 S_charged_in_tRNA_Ser_UCU_elongated + 8 T_charged_in_tRNA_Thr_ACA_elongated + 5 T_charged_in_tRNA_Thr_ACC_elongated + 4 T_charged_in_tRNA_Thr_ACU_elongated + 6 V_charged_in_tRNA_Val_GUA_elongated + 4 V_charged_in_tRNA_Val_GUC_elongated + 2 V_charged_in_tRNA_Val_GUG_elongated + 12 V_charged_in_tRNA_Val_GUU_elongated + 5 W_charged_in_tRNA_Trp_UGG_elongated + 3 Y_charged_in_tRNA_Tyr_UAC_elongated + 11 Y_charged_in_tRNA_Tyr_UAU_elongated + TU1G1R_1862_llmg_1547_initiated => 364 H2O + TU1G1R_1862_llmg_1547_elongated | cytosol | - | ribosome_70S_c | -
R_translation_termination_TU1G1R_1862_llmg_1547 | H2O + GTP C10H12N5O14P3 + TU1G1R_1862_llmg_1547_elongated => H+ + Phosphate + GDP C10H12N5O11P2 + llmg_1547_nascent | cytosol | - | RFRrf_UAA_UAG_Enzyme_c | -
R_translation_elongation_TU1G1R_186_llmg_0133 | 15 A_charged_in_tRNA_Ala_GCA_elongated + 5 A_charged_in_tRNA_Ala_GCC_elongated + 6 A_charged_in_tRNA_Ala_GCG_elongated + 16 A_charged_in_tRNA_Ala_GCU_elongated + 2 D_charged_in_tRNA_Asp_GAC_elongated + 4 D_charged_in_tRNA_Asp_GAU_elongated + 10 E_charged_in_tRNA_Glu_GAA_elongated + E_charged_in_tRNA_Glu_GAG_elongated + 9 F_charged_in_tRNA_Phe_UUC_elongated + 30 F_charged_in_tRNA_Phe_UUU_elongated + 14 G_charged_in_tRNA_Gly_GGA_elongated + 3 G_charged_in_tRNA_Gly_GGC_elongated + 5 G_charged_in_tRNA_Gly_GGG_elongated + 13 G_charged_in_tRNA_Gly_GGU_elongated + H_charged_in_tRNA_His_CAC_elongated + 4 H_charged_in_tRNA_His_CAU_elongated + 2 I_charged_in_tRNA_Ile_AUA_elongated + 11 I_charged_in_tRNA_Ile_AUC_elongated + 35 I_charged_in_tRNA_Ile_AUU_elongated + 15 K_charged_in_tRNA_Lys_AAA_elongated + 2 K_charged_in_tRNA_Lys_AAG_elongated + 2 L_charged_in_tRNA_Leu_CUA_elongated + 5 L_charged_in_tRNA_Leu_CUC_elongated + 6 L_charged_in_tRNA_Leu_CUG_elongated + 6 L_charged_in_tRNA_Leu_CUU_elongated + 24 L_charged_in_tRNA_Leu_UUA_elongated + 4 L_charged_in_tRNA_Leu_UUG_elongated + 16 charged_in_tRNA_Met_AUG_elongated + 4 N_charged_in_tRNA_Asn_AAC_elongated + 11 N_charged_in_tRNA_Asn_AAU_elongated + 5 P_charged_in_tRNA_Pro_CCA_elongated + P_charged_in_tRNA_Pro_CCC_elongated + P_charged_in_tRNA_Pro_CCG_elongated + 5 P_charged_in_tRNA_Pro_CCU_elongated + 5 Q_charged_in_tRNA_Gln_CAA_elongated + 2 Q_charged_in_tRNA_Gln_CAG_elongated + 2 R_charged_in_tRNA_Arg_AGA_elongated + R_charged_in_tRNA_Arg_CGA_elongated + R_charged_in_tRNA_Arg_CGC_elongated + R_charged_in_tRNA_Arg_CGG_elongated + 3 R_charged_in_tRNA_Arg_CGU_elongated + 4 S_charged_in_tRNA_Ser_AGC_elongated + 5 S_charged_in_tRNA_Ser_AGU_elongated + 10 S_charged_in_tRNA_Ser_UCA_elongated + 2 S_charged_in_tRNA_Ser_UCC_elongated + 3 S_charged_in_tRNA_Ser_UCG_elongated + 6 S_charged_in_tRNA_Ser_UCU_elongated + 12 T_charged_in_tRNA_Thr_ACA_elongated + 4 T_charged_in_tRNA_Thr_ACC_elongated + 3 T_charged_in_tRNA_Thr_ACG_elongated + 2 T_charged_in_tRNA_Thr_ACU_elongated + 5 V_charged_in_tRNA_Val_GUA_elongated + 3 V_charged_in_tRNA_Val_GUC_elongated + 3 V_charged_in_tRNA_Val_GUG_elongated + 8 V_charged_in_tRNA_Val_GUU_elongated + Y_charged_in_tRNA_Tyr_UAC_elongated + 7 Y_charged_in_tRNA_Tyr_UAU_elongated + TU1G1R_186_llmg_0133_initiated => 386 H2O + TU1G1R_186_llmg_0133_elongated | cytosol | - | ribosome_70S_c | -
R_translation_termination_TU1G1R_186_llmg_0133 | H2O + GTP C10H12N5O14P3 + TU1G1R_186_llmg_0133_elongated => H+ + Phosphate + GDP C10H12N5O11P2 + llmg_0133_nascent | cytosol | - | RFRrf_UAA_UAG_Enzyme_c | -
R_translation_elongation_TU1G1R_1934_llmg_1599 | 10 A_charged_in_tRNA_Ala_GCA_elongated + A_charged_in_tRNA_Ala_GCC_elongated + 9 A_charged_in_tRNA_Ala_GCU_elongated + 3 D_charged_in_tRNA_Asp_GAC_elongated + 13 D_charged_in_tRNA_Asp_GAU_elongated + 14 E_charged_in_tRNA_Glu_GAA_elongated + 3 F_charged_in_tRNA_Phe_UUC_elongated + 7 F_charged_in_tRNA_Phe_UUU_elongated + 11 G_charged_in_tRNA_Gly_GGA_elongated + 4 G_charged_in_tRNA_Gly_GGC_elongated + 3 G_charged_in_tRNA_Gly_GGG_elongated + 6 G_charged_in_tRNA_Gly_GGU_elongated + H_charged_in_tRNA_His_CAC_elongated + 6 H_charged_in_tRNA_His_CAU_elongated + 5 I_charged_in_tRNA_Ile_AUC_elongated + 15 I_charged_in_tRNA_Ile_AUU_elongated + 10 K_charged_in_tRNA_Lys_AAA_elongated + 3 K_charged_in_tRNA_Lys_AAG_elongated + 2 L_charged_in_tRNA_Leu_CUC_elongated + 9 L_charged_in_tRNA_Leu_CUU_elongated + 2 L_charged_in_tRNA_Leu_UUA_elongated + 8 L_charged_in_tRNA_Leu_UUG_elongated + 7 charged_in_tRNA_Met_AUG_elongated + 2 N_charged_in_tRNA_Asn_AAC_elongated + 3 N_charged_in_tRNA_Asn_AAU_elongated + 6 P_charged_in_tRNA_Pro_CCA_elongated + 2 P_charged_in_tRNA_Pro_CCU_elongated + 6 Q_charged_in_tRNA_Gln_CAA_elongated + Q_charged_in_tRNA_Gln_CAG_elongated + R_charged_in_tRNA_Arg_AGA_elongated + 3 R_charged_in_tRNA_Arg_CGC_elongated + 4 R_charged_in_tRNA_Arg_CGU_elongated + S_charged_in_tRNA_Ser_AGU_elongated + 4 S_charged_in_tRNA_Ser_UCA_elongated + 5 S_charged_in_tRNA_Ser_UCU_elongated + 10 T_charged_in_tRNA_Thr_ACA_elongated + T_charged_in_tRNA_Thr_ACG_elongated + 7 T_charged_in_tRNA_Thr_ACU_elongated + 2 V_charged_in_tRNA_Val_GUA_elongated + 3 V_charged_in_tRNA_Val_GUC_elongated + 3 V_charged_in_tRNA_Val_GUG_elongated + 9 V_charged_in_tRNA_Val_GUU_elongated + Y_charged_in_tRNA_Tyr_UAC_elongated + 7 Y_charged_in_tRNA_Tyr_UAU_elongated + TU1G1R_1934_llmg_1599_initiated => 233 H2O + TU1G1R_1934_llmg_1599_elongated | cytosol | - | ribosome_70S_c | -
R_translation_termination_TU1G1R_1934_llmg_1599 | H2O + GTP C10H12N5O14P3 + TU1G1R_1934_llmg_1599_elongated => H+ + Phosphate + GDP C10H12N5O11P2 + llmg_1599_nascent | cytosol | - | RFRrf_UAA_UAG_Enzyme_c | -
R_translation_elongation_TU1G1R_1974_llmg_1641 | 16 A_charged_in_tRNA_Ala_GCA_elongated + 7 A_charged_in_tRNA_Ala_GCC_elongated + A_charged_in_tRNA_Ala_GCG_elongated + 9 A_charged_in_tRNA_Ala_GCU_elongated + 4 D_charged_in_tRNA_Asp_GAC_elongated + 10 D_charged_in_tRNA_Asp_GAU_elongated + 11 E_charged_in_tRNA_Glu_GAA_elongated + 2 E_charged_in_tRNA_Glu_GAG_elongated + 3 F_charged_in_tRNA_Phe_UUC_elongated + 8 F_charged_in_tRNA_Phe_UUU_elongated + 7 G_charged_in_tRNA_Gly_GGA_elongated + 4 G_charged_in_tRNA_Gly_GGC_elongated + 3 G_charged_in_tRNA_Gly_GGG_elongated + 13 G_charged_in_tRNA_Gly_GGU_elongated + 4 H_charged_in_tRNA_His_CAU_elongated + 4 I_charged_in_tRNA_Ile_AUC_elongated + 14 I_charged_in_tRNA_Ile_AUU_elongated + 12 K_charged_in_tRNA_Lys_AAA_elongated + 2 K_charged_in_tRNA_Lys_AAG_elongated + 3 L_charged_in_tRNA_Leu_CUA_elongated + 5 L_charged_in_tRNA_Leu_CUU_elongated + 2 L_charged_in_tRNA_Leu_UUA_elongated + 3 L_charged_in_tRNA_Leu_UUG_elongated + 7 charged_in_tRNA_Met_AUG_elongated + N_charged_in_tRNA_Asn_AAC_elongated + 13 N_charged_in_tRNA_Asn_AAU_elongated + 3 P_charged_in_tRNA_Pro_CCA_elongated + P_charged_in_tRNA_Pro_CCG_elongated + 4 P_charged_in_tRNA_Pro_CCU_elongated + 11 Q_charged_in_tRNA_Gln_CAA_elongated + 2 Q_charged_in_tRNA_Gln_CAG_elongated + R_charged_in_tRNA_Arg_CGC_elongated + 5 R_charged_in_tRNA_Arg_CGU_elongated + 3 S_charged_in_tRNA_Ser_UCA_elongated + S_charged_in_tRNA_Ser_UCG_elongated + 6 S_charged_in_tRNA_Ser_UCU_elongated + 8 T_charged_in_tRNA_Thr_ACA_elongated + T_charged_in_tRNA_Thr_ACC_elongated + T_charged_in_tRNA_Thr_ACG_elongated + 5 T_charged_in_tRNA_Thr_ACU_elongated + 5 V_charged_in_tRNA_Val_GUA_elongated + 2 V_charged_in_tRNA_Val_GUC_elongated + 3 V_charged_in_tRNA_Val_GUG_elongated + 14 V_charged_in_tRNA_Val_GUU_elongated + 2 W_charged_in_tRNA_Trp_UGG_elongated + Y_charged_in_tRNA_Tyr_UAC_elongated + 5 Y_charged_in_tRNA_Tyr_UAU_elongated + TU1G1R_1974_llmg_1641_initiated => 252 H2O + TU1G1R_1974_llmg_1641_elongated | cytosol | - | ribosome_70S_c | -
R_translation_termination_TU1G1R_1974_llmg_1641 | H2O + GTP C10H12N5O14P3 + TU1G1R_1974_llmg_1641_elongated => H+ + Phosphate + GDP C10H12N5O11P2 + llmg_1641_nascent | cytosol | - | RFRrf_UAA_UAG_Enzyme_c | -
R_translation_elongation_TU1G1R_2012_llmg_1671 | 2 A_charged_in_tRNA_Ala_GCA_elongated + 2 A_charged_in_tRNA_Ala_GCG_elongated + 4 A_charged_in_tRNA_Ala_GCU_elongated + 2 D_charged_in_tRNA_Asp_GAC_elongated + D_charged_in_tRNA_Asp_GAU_elongated + 9 E_charged_in_tRNA_Glu_GAA_elongated + 2 F_charged_in_tRNA_Phe_UUC_elongated + F_charged_in_tRNA_Phe_UUU_elongated + 2 G_charged_in_tRNA_Gly_GGA_elongated + G_charged_in_tRNA_Gly_GGC_elongated + 5 G_charged_in_tRNA_Gly_GGU_elongated + 3 H_charged_in_tRNA_His_CAC_elongated + 10 I_charged_in_tRNA_Ile_AUC_elongated + 2 I_charged_in_tRNA_Ile_AUU_elongated + 8 K_charged_in_tRNA_Lys_AAA_elongated + 2 L_charged_in_tRNA_Leu_CUC_elongated + 3 L_charged_in_tRNA_Leu_CUU_elongated + 5 N_charged_in_tRNA_Asn_AAC_elongated + 2 P_charged_in_tRNA_Pro_CCA_elongated + 2 P_charged_in_tRNA_Pro_CCU_elongated + Q_charged_in_tRNA_Gln_CAA_elongated + Q_charged_in_tRNA_Gln_CAG_elongated + 2 R_charged_in_tRNA_Arg_CGC_elongated + 15 R_charged_in_tRNA_Arg_CGU_elongated + 2 S_charged_in_tRNA_Ser_UCA_elongated + S_charged_in_tRNA_Ser_UCU_elongated + T_charged_in_tRNA_Thr_ACA_elongated + 6 T_charged_in_tRNA_Thr_ACU_elongated + 3 V_charged_in_tRNA_Val_GUA_elongated + V_charged_in_tRNA_Val_GUC_elongated + 9 V_charged_in_tRNA_Val_GUU_elongated + 3 Y_charged_in_tRNA_Tyr_UAC_elongated + TU1G1R_2012_llmg_1671_initiated => 113 H2O + TU1G1R_2012_llmg_1671_elongated | cytosol | - | ribosome_70S_c | -
R_translation_termination_TU1G1R_2012_llmg_1671 | H2O + GTP C10H12N5O14P3 + TU1G1R_2012_llmg_1671_elongated => H+ + Phosphate + GDP C10H12N5O11P2 + llmg_1671_nascent | cytosol | - | RFRrf_UAA_UAG_Enzyme_c | -